Cardiolipin Biosynthesis CL(20:4(5Z,8Z,11Z,14Z)/20:3(11Z,14Z,17Z)/20:5(5Z,8Z,11Z,14Z,17Z)/18:0) (SMP0333612)

Organism: Mus musculus
Category: Metabolite Pathway / Metabolic

Summary
Cardiolipin (CL) is an important component of the inner mitochondrial membrane where it constitutes about 20% of the total lipid composition. It is essential for the optimal function of numerous enzymes that are involved in mitochondrial energy metabolism (Wikipedia). Cardiolipin biosynthesis occurs mainly in the mitochondria, but there also exists an alternative synthesis route for CDP-diacylglycerol that takes place in the endoplasmic reticulum. This second route may supplement this pathway. All membrane-localized enzymes are coloured dark green in the image. First, dihydroxyacetone phosphate (or glycerone phosphate) from glycolysis is used by the cytosolic enzyme glycerol-3-phosphate dehydrogenase [NAD(+)] to synthesize sn-glycerol 3-phosphate. Second, the mitochondrial outer membrane enzyme glycerol-3-phosphate acyltransferase esterifies an acyl-group to the sn-1 position of sn-glycerol 3-phosphate to form 1-acyl-sn-glycerol 3-phosphate (lysophosphatidic acid or LPA). Third, the enzyme 1-acyl-sn-glycerol-3-phosphate acyltransferase converts LPA into phosphatidic acid (PA or 1,2-diacyl-sn-glycerol 3-phosphate) by esterifying an acyl-group to the sn-2 position of the glycerol backbone. PA is then transferred to the inner mitochondrial membrane to continue cardiolipin synthesis. Fourth, magnesium-dependent phosphatidate cytidylyltransferase catalyzes the conversion of PA into CDP-diacylglycerol. Fifth, CDP-diacylglycerol--glycerol-3-phosphate 3-phosphatidyltransferase synthesizes phosphatidylglycerophosphate (PGP). Sixth, phosphatidylglycerophosphatase and protein-tyrosine phosphatase dephosphorylates PGP to form phosphatidylglycerol (PG). Last, cardiolipin synthase catalyzes the synthesis of cardiolipin by transferring a phosphatidyl group from a second CDP-diacylglycerol to PG. It requires a divalent metal cation cofactor.

References
PMID 3027100, PMID 3755721, PMID 3015943, PMID 1721057, PMID 16682971, PMID 16141072